One subsystem of AGORA2 Streptococcus agalactiae STIR CD 09, a genome-scale metabolic model of Streptococcus agalactiae STIR CD 09, version 2.01: 10 reactions.

1. Cobinamide adenyltransferase, EC 2.5.1.17
   ATP + Cobinamide + proton <-> Adenosyl cobinamide + triphosphate(5-)  (cytosol)

2. Adenosyl cobinamide kinase, EC 2.7.1.156
   Adenosyl cobinamide + ATP -> Adenosyl cobinamide phosphate + ADP + proton  (cytosol)

3. Adenosyl cobinamide phosphate guanyltransferase, EC 2.7.1.156
   Adenosyl cobinamide phosphate + GTP + proton -> Adenosine-GDP-cobinamide + Diphosphate  (cytosol)

4. Adenosylcobalamin 5-phosphate synthase, EC 3.1.3.73
   Adenosine-GDP-cobinamide + N1-(alpha-D-ribosyl)-5,6-dimethylbenzimidazole -> Adenosylcobalamin + GMP + proton  (cytosol)

5. Oxygen Independent coproporphyrinogen-III oxidase, EC 1.3.99.22
   2 S-Adenosyl-L-methionine + Coproporphyrinogen III -> 2 Carbon dioxide + 2 5-Deoxyadenosine + 2 L-methionine + Protoporphyrinogen IX  (cytosol)

6. protoporphyrinogen oxidase (anaerobic), EC 1.3.3.4
   3 Fumarate + Protoporphyrinogen IX -> Protoporphyrin + 3 Succinate  (cytosol)

7. alpha-ribazole 5-phosphate phosphatase, EC 3.1.3.-
   N1-(5-Phospho-alpha-D-ribosyl)-5,6-dimethylbenzimidazole + Water -> hydrogenphosphate + N1-(alpha-D-ribosyl)-5,6-dimethylbenzimidazole  (cytosol)

8. uroporphyrinogen methyltransferase, EC 2.1.1.107
   2 S-Adenosyl-L-methionine + Uroporphyrinogen III -> 2 S-Adenosyl-L-homocysteine + dihydrosirohydrochlorin + proton  (cytosol)

9. sirohydrochlorin dehydrogenase (NAD), EC 1.3.1.76, 2.1.1.107
   dihydrosirohydrochlorin + Nicotinamide adenine dinucleotide -> proton + Nicotinamide adenine dinucleotide - reduced + sirohydrochlorin  (cytosol)

10. sirohydrochlorin ferrochelatase, EC 2.1.1.107, 1.3.1.76, 4.99.1.4
   Fe2+ + sirohydrochlorin -> 3 proton + Siroheme  (cytosol)

Subsystem: Vitamin B12 metabolism